Phenylalanine metabolism in Tardibacter chloracetimidivorans
Subsystem of 1921510.0 (lanl/friendlyNets), a genome-scale metabolic model of Tardibacter chloracetimidivorans. It holds 6 reactions and 26 genes.
The model file names no subsystems; reactions are grouped by the subsystem or pathway that their identifiers have in BiGG, VMH, KEGG or MetaCyc, so a group may be only a fragment of its pathway.

reaction | equation | compartment | EC | gene rule | PMID
acetaldehyde:NAD+ oxidoreductase (CoA-acetylating) | Acetaldehyde + NAD + CoA <=> NADH + Acetyl-CoA + H+ | cytosol | 1.2.1.10 | WP_072598089.1 or WP_072596240.1 or WP_072595805.1 or WP_072598089.1 or WP_072598892.1 or WP_072598997.1 or WP_072596191.1 or WP_072597497.1 or WP_226998623.1 or WP_072597519.1 or WP_004212676.1 or WP_072596249.1 or WP_072597594.1 or WP_226998683.1 | -
Succinyl-CoA:acetyl-CoA C-acyltransferase | Acetyl-CoA + 5 H+ + Succinyl-CoA => CoA + 3-Oxoadipyl-CoA | cytosol | 2.3.1.-, 2.3.1.16, 2.3.1.174 | WP_072596201.1 or WP_072598967.1 | -
(S)-3-hydroxyacyl-CoA:NAD+ oxidoreductase | (3S)-3-Hydroxyadipyl-CoA + NAD + 4 H+ <=> NADH + 3-Oxoadipyl-CoA | cytosol | 1.1.1.157, 1.1.1.35 | WP_072597589.1 | -
4-hydroxy-2-oxopentanoate pyruvate-lyase (acetaldehyde-forming) | Pyruvate + Acetaldehyde <=> 4-Hydroxy-2-oxovalerate | cytosol | 4.1.3.39 | WP_072597405.1 or WP_072597443.1 or WP_072597620.1 | -
2-oxopent-4-enoate hydratase | H2O + Oxopent-4-enoate => 4-Hydroxy-2-oxovalerate | cytosol | 4.2.1.80 | WP_072598723.1 or WP_072597618.1 | -
L-Phenylalanine:2-oxoglutarate aminotransferase | 2-Oxoglutarate + L-Phenylalanine <=> L-Glutamate + Phenylpyruvate | cytosol | 2.6.1.1, 2.6.1.5, 2.6.1.57 | (WP_072598103.1 and WP_072598103.1) or WP_072595540.1 or WP_072596853.1 or WP_072597935.1 or WP_072596823.1 | -

Genes: WP_072598089.1, WP_072596240.1, WP_072595805.1, WP_072598892.1, WP_072598997.1, WP_072596191.1, WP_072597497.1, WP_226998623.1, WP_072597519.1, WP_004212676.1, WP_072596249.1, WP_072597594.1, WP_226998683.1, WP_072597589.1, WP_072597405.1, WP_072597443.1, WP_072597620.1, WP_072598723.1, WP_072597618.1, WP_072596201.1, WP_072598967.1, WP_072598103.1, WP_072595540.1, WP_072596853.1, WP_072597935.1, WP_072596823.1